A KEGG organism pathway
Organism: Corynebacterium glutamicum SCgG2 (Prokaryotes > Bacteria > Actinomycetota > Corynebacterium)
The steps and any description are KEGG's general ones. This genome's genes are matched to them by orthology.

Reactions:
L-Glutamate => gamma-L-Glutamyl-L-cysteine. ATP + L-Glutamate + L-Cysteine <=> ADP + Orthophosphate + gamma-L-Glutamyl-L-cysteine (R00894, EC 6.3.2.2). Catalysed by glutamate---cysteine ligase / carboxylate-amine ligase: C629_13445.
5-Oxoproline => L-Glutamate. ATP + 5-Oxoproline + 2 H2O <=> ADP + Orthophosphate + L-Glutamate (R00251, EC 3.5.2.9). Catalysed by 5-oxoprolinase (ATP-hydrolysing) subunit A: C629_05830.
Glutathione => Glutathione disulfide. Hydrogen peroxide + 2 Glutathione <=> Glutathione disulfide + 2 H2O (R00274, EC 1.11.1.9). Catalysed by glutathione peroxidase: C629_12730.
Glutathione => Cys-Gly + L-Glutamate. Glutathione + H2O <=> Cys-Gly + L-Glutamate (R00494, EC 3.4.19.13). Catalysed by gamma-glutamyltranspeptidase / glutathione hydrolase: C629_05630.
Cys-Gly => Glycine + L-Cysteine. Cys-Gly + H2O <=> L-Cysteine + Glycine (R00899, EC 3.4.11.1, 3.4.11.2). Catalysed by leucyl aminopeptidase: C629_10685; aminopeptidase N: C629_11865.
Glutathione + L-Amino acid => (5-L-Glutamyl)-L-amino acid + Cys-Gly. Glutathione + L-Amino acid <=> Cys-Gly + (5-L-Glutamyl)-L-amino acid (R01262, EC 2.3.2.2). Catalysed by gamma-glutamyltranspeptidase / glutathione hydrolase: C629_05630.
R-S-Glutathione => R-S-Cysteinylglycine + L-Glutamate. R-S-Glutathione + H2O <=> R-S-Cysteinylglycine + L-Glutamate (R03916, EC 2.3.2.2). Catalysed by gamma-glutamyltranspeptidase / glutathione hydrolase: C629_05630.
R-S-Cysteinylglycine => S-Substituted L-cysteine + Glycine. R-S-Cysteinylglycine + H2O <=> S-Substituted L-cysteine + Glycine (R04951, EC 3.4.11.1, 3.4.11.2). Catalysed by leucyl aminopeptidase: C629_10685; aminopeptidase N: C629_11865.
NADP+ => NADPH. Isocitrate + NADP+ <=> 2-Oxoglutarate + CO2 + NADPH + H+ (R00267, EC 1.1.1.42). Catalysed by isocitrate dehydrogenase: C629_04130.
NADP+ => NADPH. 6-Phospho-D-gluconate + NADP+ <=> D-Ribulose 5-phosphate + CO2 + NADPH + H+ (R01528, EC 1.1.1.44). Catalysed by 6-phosphogluconate dehydrogenase: C629_08060.
NADP+ => NADPH. beta-D-Glucose 6-phosphate + NADP+ <=> D-Glucono-1,5-lactone 6-phosphate + NADPH + H+ (R02736, EC 1.1.1.363, 1.1.1.49). Catalysed by glucose-6-phosphate 1-dehydrogenase: C629_08655.
Putrescine => Spermidine. S-Adenosylmethioninamine + Putrescine <=> 5'-Methylthioadenosine + Spermidine (R01920, EC 2.5.1.16). Catalysed by spermidine synthase: C629_13265.
Cadaverine => Aminopropylcadaverine. S-Adenosylmethioninamine + Cadaverine <=> 5'-Methylthioadenosine + Aminopropylcadaverine (R08359, EC 2.5.1.16). Catalysed by spermidine synthase: C629_13265.

Name of this pathway: Glutathione metabolism - Corynebacterium glutamicum SCgG2
KEGG pathway cgg00480
Class: Metabolism > Metabolism of other amino acids
